Aminosugar metabolism in Staphylococcus aureus subsp aureus ED133
Subsystem of AGORA2 Staphylococcus aureus subsp aureus ED133, a genome-scale metabolic model of Staphylococcus aureus subsp aureus ED133, version 2.01. It holds 13 reactions and 16 genes.

1. N-Acetylneuraminate lyase, EC 4.1.3.3
   N-acetylneuraminate → N-acetyl-D-mannosamine + Pyruvate  (cytosol)
   Genes: SAOV_RS01390

2. N-Acetyl-D-Mannosamine Kinase, EC 2.7.1.60
   N-acetyl-D-mannosamine + ATP → N-acetyl-D-mannosamine 6-phosphate(2-) + ADP + H+  (cytosol)
   Genes: SAOV_RS01395

3. N-acetylmannosamine 6-phosphate epimerase, EC 5.1.3.9
   N-acetyl-D-mannosamine 6-phosphate(2-) ⇌ N-acetyl-D-glucosamine 6-phosphate(2-)  (cytosol)
   Genes: SAOV_RS01405

4. N-Acetylglucosamine-6-Phosphate Deacetylase, EC 3.5.1.25
   N-acetyl-D-glucosamine 6-phosphate(2-) + H2O → Acetate + D-Glucosamine 6-phosphate  (cytosol)
   Genes: SAOV_RS03780

5. Glucosamine-6-Phosphate Deaminase, EC 3.5.99.6
   D-Glucosamine 6-phosphate + H2O → D-Fructose 6-phosphate + Ammonium  (cytosol)
   Genes: SAOV_RS03105

6. Glutamine-Fructose-6-Phosphate Transaminase, EC 2.6.1.16
   D-Fructose 6-phosphate + L-glutamine → D-Glucosamine 6-phosphate + L-glutamate  (cytosol)
   Genes: 685039.3.2249.peg

7. UDP-N-acetyl-D-glucosamine 2-epimerase (Hydrolysis), EC 3.2.1.183, 5.1.3.14, 5.1.3.7
   H2O + UDP-N-acetyl-alpha-D-glucosamine(2-) ⇌ N-acetyl-D-mannosamine + H+ + UDP  (cytosol)
   Genes: SAOV_RS11315 or SAOV_RS00530 or SAOV_RS00575

8. UDP-N-Acetylglucosamine Diphosphorylase, EC 2.7.7.23
   N-Acetyl-D-glucosamine 1-phosphate + H+ + UTP → Diphosphate + UDP-N-acetyl-alpha-D-glucosamine(2-)  (cytosol)
   Genes: 685039.3.546_5_4.peg

9. UDP-N-acetylglucosamine 2-epimerase, EC 5.1.3.14
   UDP-N-acetyl-alpha-D-glucosamine(2-) ⇌ UDP-N-acetyl-D-mannosamine  (cytosol)
   Genes: SAOV_RS00530 or SAOV_RS11315 or SAOV_RS00575

10. beta-1,4-N-acetylmannosaminyltransferase, EC 2.4.1.187
   UDP-N-acetyl-D-mannosamine + Undecaprenyl diphospho N-acetyl-glucosamine ⇌ N-Acetyl-beta-D-mannosaminyl-1,4-N-acetyl-D- glucosaminyldiphosphoundecaprenol + H+ + UDP  (cytosol)
   Genes: SAOV_RS03440

11. UDP-N-acetyl-D-mannosamine oxidoreductase, EC 1.1.1.336
   H2O + 2 NAD+ + UDP-N-acetyl-D-mannosamine → 3 H+ + 2 NADH + UDP-N-acetyl-D-mannosaminouronate  (cytosol)
   Genes: SAOV_RS00570

12. UDP-N-Acetylglucosamine 4-Epimerase, EC 5.1.3.7
   UDP-N-acetyl-alpha-D-glucosamine(2-) ⇌ UDP-N-acetyl-D-galactosamine(2-)  (cytosol)
   Genes: SAOV_RS00390 or SAOV_RS00565

13. UDP-N-acetylglucosamine 1-carboxyvinyltransferase (EC 2.5.1.7)
   Phosphoenolpyruvate + UDP-N-acetyl-alpha-D-glucosamine(2-) ⇌ phosphate + UDP-N-acetyl-3-O-(1-carboxyvinyl)-D-glucosamine  (cytosol)
   Genes: SAOV_RS11380 or SAOV_RS11255